Clostridium difficile 630 (csbl/Jenior_CdifficileGENRE_2021): Fatty Acid Degradation
Organism: Clostridioides difficile 630
3 reactions and 8 genes.
The model file names no subsystems; reactions are grouped by the subsystem or pathway that their identifiers have in BiGG, VMH, KEGG or MetaCyc, so a group may be only a fragment of its pathway.

reaction | equation | compartment | EC | gene rule | PMID
Acetyl-CoA:acetyl-CoA C-acetyltransferase | 2 Acetyl-CoA <-> CoA + Acetoacetyl-CoA | cytosol | 2.3.1.9 | 272563_._8_._peg_._3115 or (272563_._8_._peg_._1111 or 272563_._8_._peg_._2800 or 272563_._8_._peg_._3115) | -
primary_alcohol:NAD+ oxidoreductase | NAD + 1-Alcohol <-> NADH + H+ + RCHO | cytosol | 1.1.1.1, 1.1.1.71 | 272563_._8_._peg_._3111 or 272563_._8_._peg_._3150 or 272563_._8_._peg_._3249 or 272563_._8_._peg_._354 | -
4-hydroxybutyryl-CoA dehydratase | 4-Hydroxybutyryl-CoA <-> H2O + Crotonyl-CoA | cytosol | 4.2.1.-, 4.2.1.17, 4.2.1.55 | CD630_23410 | -

Genes: 272563_._8_._peg_._3115, 272563_._8_._peg_._1111, 272563_._8_._peg_._2800, 272563_._8_._peg_._3111, 272563_._8_._peg_._3150, 272563_._8_._peg_._3249, 272563_._8_._peg_._354, CD630_23410